One subsystem of Pseudomonas putida GB-1 (ModelSEED/ProjectNotebooks), a genome-scale metabolic model of Pseudomonas putida: 13 reactions and 16 genes.
The model file names no subsystems; reactions are grouped by the subsystem or pathway that their identifiers have in BiGG, VMH, KEGG or MetaCyc, so a group may be only a fragment of its pathway.

1. 6-Amino-2-oxohexanoate cyclation
   2-Oxo-6-aminocaproate → delta1-Piperideine-2-carboxylate + H+ + H2O  (cytosol)
   Genes: none (spontaneous)

2. L-Pipecolate:NADP+ 2-oxidoreductase, EC 1.5.1.1, 1.5.1.21
   L-Pipecolate + NADP ⇌ NADPH + delta1-Piperideine-2-carboxylate + H+  (cytosol)
   Genes: peg_2310

3. L-Pipecolate:NAD+ 2-oxidoreductase, EC 1.5.1.1, 1.5.1.21
   L-Pipecolate + NAD ⇌ delta1-Piperideine-2-carboxylate + H+ + NADH  (cytosol)
   Genes: peg_2310

4. L-Lysine:oxygen 2-oxidoreductase (decarboxylating), EC 1.13.12.2
   O2 + L-Lysine → 5-Aminopentanamide + H2O + CO2  (cytosol)
   Genes: peg_406

5. 5-Aminopentanamide amidohydrolase, EC 3.5.1.30
   5-Aminopentanamide + H2O → NH3 + 5-Aminopentanoate  (cytosol)
   Genes: peg_405

6. 5-Aminopentanoate:2-oxoglutarate aminotransferase, EC 2.6.1.48
   2-Oxoglutarate + 5-Aminopentanoate ⇌ L-Glutamate + 5-Oxopentanoate  (cytosol)
   Genes: peg_235

7. glutarate-semialdehyde:NAD+ oxidoreductase, EC 1.2.1.20
   H2O + 5-Oxopentanoate + NAD ⇌ Glutarate + 2 H+ + NADH  (cytosol)
   Genes: peg_234

8. L-Lysine carboxy-lyase, EC 4.1.1.18
   H+ + L-Lysine → Cadaverine + CO2  (cytosol)
   Genes: peg_3686 or peg_902

9. Butanoyl-CoA:(acceptor) 2,3-oxidoreductase, EC 1.3.1.44, 1.3.8.1
   H+ + Crotonyl-CoA + NADH → NAD + Butyryl-CoA  (cytosol)
   Genes: peg_2166 or peg_1829 or peg_2521 or peg_1457 or peg_2259 or peg_2419

10. L-2-Aminoadipate-6-semialdehyde:NAD+ 6-oxidoreductase, EC 1.2.1.31
   2-Aminoadipate 6-semialdehyde + H2O + NAD ⇌ 2 H+ + NADH + L-2-Aminoadipate  (cytosol)
   Genes: peg_3290

11. L-2-Aminoadipate-6-semialdehyde:NADP+ 6-oxidoreductase, EC 1.2.1.31
   2-Aminoadipate 6-semialdehyde + H2O + NADP ⇌ NADPH + 2 H+ + L-2-Aminoadipate  (cytosol)
   Genes: peg_3290

12. L-Pipecolate:oxygen 1,6-oxidoreductase, EC 1.5.3.7
   O2 + L-Pipecolate → delta1-Piperideine-6-L-carboxylate + H2O2  (cytosol)
   Genes: peg_5274

13. L-Pipecolate:(acceptor) 1,6-oxidoreductase, EC 1.5.99.3
   L-Pipecolate + FAD ⇌ delta1-Piperideine-6-L-carboxylate + FADH2  (cytosol)
   Genes: peg_5275

Genes: peg_406, peg_405, peg_235, peg_3686, peg_902, peg_234, peg_2166, peg_1829, peg_2521, peg_1457, peg_2259, peg_2419, peg_3290, peg_5274, peg_5275, peg_2310

Subsystem: Lysine degradation